AGORA2 Lysinibacillus sphaericus C3 41: Glutathione metabolism
Organism: Lysinibacillus sphaericus C3 41
4 reactions and 7 genes.
Reactions are grouped by the subsystem they have in other AGORA2 strains.

1. Alanyl Aminopeptidase (Cys-Gly), EC 3.4.11.1, 3.4.11.2, 3.4.11.23, 3.4.13.-, 3.4.13.18
   L-cysteinylglycine + H2O -> L-cysteine + Glycine  (cytoplasm)
   Genes: g.1506.peg.3759 or g.1506.peg.4559 or g.1506.peg.2820 or g.1506.peg.2668 or g.1506.peg.1772

2. 5-Oxoproline Amidohydrolase (ATP-Hydrolysing) (Ir), EC 3.5.2.9
   5-oxoprolinate + ATP + 2 H2O -> ADP + L-glutamate + H+ + phosphate  (cytoplasm)
   Genes: g.1506.peg.698

3. Gamma-glutamyltransferase, EC 2.3.2.2
   L-cysteinylglycine + L-glutamate -> Reduced glutathione + H2O  (cytoplasm)

4. Glutathione Peroxidase, EC 1.11.1.9
   2 Reduced glutathione + Hydrogen peroxide -> Oxidized glutathione + 2 H2O  (cytoplasm)
   Genes: g.1506.peg.3397 or g.1506.peg.3397